output_orthofinder_from_CFT073 (PaulineGHG/aucomana): PWY-8187
Organism: an organism or community that the file does not name
3 reactions and 3 genes.

reaction | equation | compartment | EC | gene rule | PMID
Ornithine carbamoyltransferase | L-ornithine + carbamoyl phosphate <=> H+ + L-citrulline + phosphate | cytosol | - | (EC042_4729) or (EC042_4729) | -
Ornithine--oxo-glutarate aminotransferase | L-ornithine + 2-oxoglutarate <=> L-glutamate + L-glutamate-5-semialdehyde | cytosol | - | EC042_3366 | -
Pyrroline-5-carboxylate reductase | (S)-1-pyrroline-5-carboxylate + NAD(P)H + 2 H+ => L-proline + NAD(P)+ | cytosol | - | EC042_0419 | -